Path2Models BMID000000140703: Butanoate metabolism
Organism: Rhodopseudomonas palustris (strain HaA2)
29 reactions and 82 genes.
The model assigns no subsystems; reactions are grouped by the KEGG pathway of their KEGG reaction, so a group may be only a fragment of its pathway. Arrows are two-way because the pipeline did not curate directions.

1. (S)-3-Hydroxybutanoyl-CoA hydro-lyase, EC 4.2.1.-, 4.2.1.116, 4.2.1.17, 4.2.1.55
   H2O + crotonoyl-CoA(4-) <-> (S)-3-hydroxybutanoyl-CoA(4-)  (intracellular)
   Genes: RPB_0701 or RPB_1240 or RPB_2121 or RPB_3557 or RPB_4604 or MetaCyc_GHF1_565_MONOMER or MetaCyc_GHF1_1322_MONOMER or MetaCyc_GHF1_1705_MONOMER or MetaCyc_GHF1_1711_MONOMER or MetaCyc_GHF1_1766_MONOMER or MetaCyc_GHF1_2704_MONOMER or MetaCyc_GHF1_2738_MONOMER or MetaCyc_GHF1_3601_MONOMER or MetaCyc_GHF1_3680_MONOMER or MetaCyc_GHF1_4122_MONOMER or MetaCyc_GHF1_4513_MONOMER
   KEGG R03026

2. (S)-3-Hydroxybutanoyl-CoA:NAD+ oxidoreductase, EC 1.1.1.157, 1.1.1.211, 1.1.1.35
   H(+) + NADH(2-) + acetoacetyl-CoA(4-) <-> (S)-3-hydroxybutanoyl-CoA(4-) + NAD(+)  (intracellular)
   Genes: RPB_1746 or RPB_4604 or RPB_0821
   KEGG R01975

3. (S)-3-Hydroxybutanoyl-CoA 3-epimerase, EC 5.1.2.3
   (R)-3-hydroxybutanoyl-CoA(4-) <-> (S)-3-hydroxybutanoyl-CoA(4-)  (intracellular)
   Genes: RPB_4604
   KEGG R03276

4. (S)-3-Hydroxybutanoyl-CoA:NADP+ oxidoreductase, EC 1.1.1.157, 1.1.1.35
   H(+) + acetoacetyl-CoA(4-) + NADPH <-> (S)-3-hydroxybutanoyl-CoA(4-) + NADP(+)  (intracellular)
   Genes: RPB_0821 or RPB_1746 or RPB_4604
   KEGG R01976

5. Succinate-semialdehyde:NADP+ oxidoreductase, EC 1.2.1.16, 1.2.1.79
   2 H(+) + succinate(2-) + NADPH <-> 4-oxobutanoate + H2O + NADP(+)  (intracellular)
   Genes: RPB_0577 or RPB_3136 or MetaCyc_GHF1_586_MONOMER or MetaCyc_GHF1_3179_MONOMER
   KEGG R00714

6. (R)-3-Hydroxybutanoyl-CoA:NADP+ oxidoreductase, EC 1.1.1.36
   H(+) + acetoacetyl-CoA(4-) + NADPH <-> (R)-3-hydroxybutanoyl-CoA(4-) + NADP(+)  (intracellular)
   Genes: RPB_0508
   KEGG R01977

7. R04254, EC 2.3.1.-
   CoA + poly(3-hydroxybutyrate) <-> (R)-3-hydroxybutanoyl-CoA(4-)  (intracellular)
   Genes: RPB_1368 or RPB_2969
   KEGG R04254

8. (3R)-3-Hydroxybutanoyl-CoA hydro-lyase, EC 1.1.1.36, 4.2.1.55
   H2O + crotonoyl-CoA(4-) <-> (R)-3-hydroxybutanoyl-CoA(4-)  (intracellular)
   KEGG R03027

9. R03545, EC 1.1.1.-
   H(+) + butanal + NADPH <-> butan-1-ol + NADP(+)  (intracellular)
   KEGG R03545

10. R03544, EC 1.1.1.-
   H(+) + NADH(2-) + butanal <-> butan-1-ol + NAD(+)  (intracellular)
   KEGG R03544

11. (R)-3-Hydroxybutanoate:NAD+ oxidoreductase, EC 1.1.1.30
   (R)-3-hydroxybutanoate + NAD(+) <-> H(+) + NADH(2-) + acetoacetate  (intracellular)
   Genes: RPB_1408 or MetaCyc_GHF1_1426_MONOMER
   KEGG R01361

12. (S)-3-hydroxy-3-methylglutaryl-CoA acetoacetate-lyase (acetyl-CoA-forming), EC 4.1.3.4
   acetoacetate + acetyl-CoA(4-) <-> (3S)-3-hydroxy-3-methylglutaryl-CoA(5-)  (intracellular)
   Genes: RPB_2932
   KEGG R01360

13. succinyl-CoA:acetoacetate CoA-transferase, EC 2.8.3.5
   acetoacetate + succinyl-CoA(5-) <-> acetoacetyl-CoA(4-) + succinate(2-)  (intracellular)
   Genes: RPB_1458 or RPB_1459
   KEGG R00410

14. Acetyl-CoA:acetyl-CoA C-acetyltransferase, EC 2.3.1.16, 2.3.1.9
   CoA + acetoacetyl-CoA(4-) <-> 2 acetyl-CoA(4-)  (intracellular)
   Genes: RPB_0509 or RPB_1682 or RPB_1748 or RPB_2101 or RPB_2350 or RPB_4151 or RPB_4605
   KEGG R00238

15. (E)-Glutaconate CoA-transferase, EC 2.8.3.12
   H(+) + 2-hydroxyglutarate(2-) + acetyl-CoA(4-) <-> acetate + 2-Hydroxyglutaryl-CoA  (intracellular)
   Genes: RPB_1076 or RPB_1077
   KEGG R04000

16. Acetyl-CoA:formate C-acetyltransferase, EC 1.97.1.4, 2.3.1.54
   CoA + pyruvate <-> acetyl-CoA(4-) + formate  (intracellular)
   Genes: RPB_0274 or RPB_2766 or RPB_2768 or RPB_2770 or RPB_2771 or RPB_3251 or RPB_3807 or RPB_3808
   KEGG R00212

17. pyruvate:ferredoxin 2-oxidoreductase (CoA-acetylating), EC 1.2.7.-, 1.2.7.1
   H(+) + CO(2) + reduced ferredoxin + acetyl-CoA(4-) <-> CoA + oxidized ferredoxin + pyruvate  (intracellular)
   Genes: RPB_0274 or RPB_2766 or RPB_2768 or RPB_2770 or RPB_2771 or RPB_3251 or RPB_3807 or RPB_3808 or RPB_0851 or MetaCyc_GHF1_1251_MONOMER or MetaCyc_GHF1_1254_MONOMER
   KEGG R01196

18. 4-aminobutyrate transaminase (pyruvate dependent), EC 2.6.1.-, 2.6.1.96
   4-oxobutanoate + L-alanine zwitterion <-> 4-aminobutanoate + pyruvate  (intracellular)
   Genes: RPB_1491 or RPB_3137
   KEGG R10178

19. 4-aminobutanoate:2-oxoglutarate aminotransferase, EC 2.6.1.19
   4-oxobutanoate + L-glutamate <-> 4-aminobutanoate + 2-oxoglutarate  (intracellular)
   Genes: RPB_3137 or RPB_1491 or MetaCyc_GHF1_3180_MONOMER
   KEGG R01648

20. pyruvate:pyruvate acetaldehydetransferase (decarboxylating), EC 2.2.1.6, 4.1.3.18
   H(+) + 2 pyruvate <-> CO(2) + 2-acetyllactate  (intracellular)
   Genes: RPB_0998 or RPB_1703 or RPB_3134 or RPB_3344 or RPB_3345 or RPB_3802 or RPB_3930 or MetaCyc_GHF1_3389_MONOMER or MetaCyc_GHF1_3847_MONOMER or MetaCyc_GHF1_1013_MONOMER or MetaCyc_GHF1_3388_MONOMER
   KEGG R00006, R00226

21. (R)-Malate:NAD+ oxidoreductase (decarboxylating), EC 1.1.1.83
   (R)-malate(2-) + NAD(+) <-> NADH(2-) + CO(2) + pyruvate  (intracellular)
   Genes: RPB_3626
   KEGG R00215

22. Succinate-semialdehyde:NAD+ oxidoreductase, EC 1.2.1.16, 1.2.1.24
   2 H(+) + NADH(2-) + succinate(2-) <-> 4-oxobutanoate + H2O + NAD(+)  (intracellular)
   Genes: RPB_0577 or RPB_3136
   KEGG R00713

23. Butanoyl-CoA:(acceptor) 2,3-oxidoreductase, EC 1.3.1.44, 1.3.8.1, 1.3.99.2
   H(+) + NADH(2-) + crotonoyl-CoA(4-) <-> butanoyl-CoA + NAD(+)  (intracellular)
   Genes: RPB_0216 or RPB_0559 or RPB_0992 or RPB_1146 or RPB_1238 or RPB_3267 or RPB_4074 or RPB_4606 or RPB_4641
   KEGG R01171

24. Butanoyl-CoA:oxygen 2-oxidoreductase, EC 1.3.3.6, 1.3.8.1, 1.3.8.7, 1.3.99.-, 1.3.99.2, 1.3.99.3
   H(+) + crotonoyl-CoA(4-) + FADH2 <-> H(+) + butanoyl-CoA + FAD  (intracellular)
   Genes: RPB_0216 or RPB_0559 or RPB_0992 or RPB_1146 or RPB_1238 or RPB_3267 or RPB_4074 or RPB_4606 or RPB_4641
   KEGG R01175

25. butanoyl-CoA:phosphate butanoyltransferase, EC 2.3.1.19
   CoA + butanoyl phosphate(2-) <-> butanoyl-CoA + phosphate  (intracellular)
   Genes: RPB_1026 or MetaCyc_GHF1_1041_MONOMER
   KEGG R01174

26. butanal:NADP+ oxidoreductase (CoA-acylating), EC 1.2.1.10, 1.2.1.57
   H(+) + butanoyl-CoA + NADPH <-> butanal + CoA + NADP(+)  (intracellular)
   KEGG R01173

27. Succinate:ubiquinone oxidoreductase, EC 1.3.5.1
   succinate(2-) + Ubiquinone <-> Ubiquinol + fumarate(2-)  (intracellular)
   Genes: RPB_0324 or RPB_0325 or RPB_0326 or RPB_0327
   KEGG R02164

28. R05118, EC 3.1.1.75
   (R)-3-[(R)-3-hydroxybutanoyloxy]butanoate + Poly[(R)-3-hydroxybutanoate]x <-> H2O + poly(3-hydroxybutyrate)  (intracellular)
   Genes: RPB_0063
   KEGG R05118

29. ATP:butanoate 1-phosphotransferase, EC 2.7.2.7
   ATP + butyrate <-> butanoyl phosphate(2-) + ADP  (intracellular)
   Genes: MetaCyc_GHF1_1042_MONOMER
   KEGG R01688